# Styrene degradation - Listeria monocytogenes R479a (serotype 1/2a)
KEGG pathway lmr00643
Organism: Listeria monocytogenes R479a (serotype 1/2a) (Prokaryotes > Bacteria > Bacilli > Listeria)
Genes are placed on KEGG's reference pathway by orthology. The organism may not use every step.
Class: Metabolism > Xenobiotics biodegradation and metabolism

[Reactions]
  Lactoyl-CoA => (S)-Lactate. Lactoyl-CoA + Acetate <=> (S)-Lactate + Acetyl-CoA (R05508, EC 2.8.3.1). Catalysed by propionate CoA-transferase: LMR479A_2284.
  Acrylamide => Acrylic acid. Acrylic acid + Ammonia <=> Acrylamide + H2O (R05551, EC 3.5.1.4). Catalysed by amidase: LMR479A_0867, LMR479A_2739.
  3-Vinylcatechol => 2-Hydroxy-6-oxoocta-2,4,7-trienoate. 3-Vinylcatechol + Oxygen <=> 2-Hydroxy-6-oxoocta-2,4,7-trienoate (R05404, EC 1.13.11.2). Catalysed by catechol 2,3-dioxygenase: catE (LMR479A_0662).
  2-Phenylacetamide => Phenylacetic acid. 2-Phenylacetamide + H2O <=> Phenylacetic acid + Ammonia (R02540, EC 3.5.1.4). Catalysed by amidase: LMR479A_0867, LMR479A_2739.
